One subsystem of iAalg (maureencarey/paradigm), a genome-scale metabolic model of an organism or community that the file does not name: 13 reactions.
The model file names no subsystems; reactions are grouped by the subsystem or pathway that their identifiers have in BiGG, VMH, KEGG or MetaCyc, so a group may be only a fragment of its pathway.

1. Fatty acid  CoA ligase  octadecanoate, EC 6.2.1.3
   ATP + Coenzyme A + Octadecanoate (n-C18:0) → AMP + Diphosphate + Stearyl CoA n C180CoA  (cytoplasm)

2. Fatty acid  CoA ligase  tetradecanoate
   ATP + Coenzyme A + Tetradecanoate (n-C14:0) → AMP + Diphosphate + Tetradecanoyl-CoA (n-C14:0CoA)  (cytoplasm)

3. Fatty acid oxidation
   7 Coenzyme A + 7 H2O + Hexadecenoyl-CoA (n-C16:1CoA) + 7 Nicotinamide adenine dinucleotide + Nicotinamide adenine dinucleotide phosphate - reduced + 7 O2 → 8 Acetyl-CoA + 7 Hydrogen peroxide + 6 H+ + 7 Nicotinamide adenine dinucleotide - reduced + Nicotinamide adenine dinucleotide phosphate  (cytoplasm)

4. Fatty acid oxidation  octanoyl CoA   peroxisomal
   3 Coenzyme A + 3 H2O + 3 Nicotinamide adenine dinucleotide + 3 O2 + Octanoyl-CoA (n-C8:0CoA) → 4 Acetyl-CoA + 3 Hydrogen peroxide + 3 H+ + 3 Nicotinamide adenine dinucleotide - reduced  (cytoplasm)

5. Fatty acid oxidation
   6 Coenzyme A + 6 H2O + 6 Nicotinamide adenine dinucleotide + Nicotinamide adenine dinucleotide phosphate - reduced + 6 O2 + Tetradecenoyl-CoA (n-C14:1CoA) → 7 Acetyl-CoA + 6 Hydrogen peroxide + 5 H+ + 6 Nicotinamide adenine dinucleotide - reduced + Nicotinamide adenine dinucleotide phosphate  (cytoplasm)

6. Fatty acid oxidation
   7 Coenzyme A + 7 H2O + Hexadecenoyl-CoA (n-C16:1CoA) + 7 Nicotinamide adenine dinucleotide + 6 O2 → 8 Acetyl-CoA + 6 Hydrogen peroxide + 7 H+ + 7 Nicotinamide adenine dinucleotide - reduced  (cytoplasm)

7. Fatty acid oxidation
   8 Coenzyme A + 8 H2O + 8 Nicotinamide adenine dinucleotide + Nicotinamide adenine dinucleotide phosphate - reduced + 8 O2 + Octadecenoyl-CoA (n-C18:1CoA) → 9 Acetyl-CoA + 8 Hydrogen peroxide + 7 H+ + 8 Nicotinamide adenine dinucleotide - reduced + Nicotinamide adenine dinucleotide phosphate  (cytoplasm)

8. Fatty acid oxidation
   8 Coenzyme A + 8 H2O + 8 Nicotinamide adenine dinucleotide + 7 O2 + Octadecenoyl-CoA (n-C18:1CoA) → 9 Acetyl-CoA + 7 Hydrogen peroxide + 8 H+ + 8 Nicotinamide adenine dinucleotide - reduced  (cytoplasm)

9. Fatty acid oxidation
   8 Coenzyme A + 8 H2O + 8 Nicotinamide adenine dinucleotide + 2 Nicotinamide adenine dinucleotide phosphate - reduced + 8 O2 + Octadecynoyl CoA n C182CoA → 9 Acetyl-CoA + 8 Hydrogen peroxide + 6 H+ + 8 Nicotinamide adenine dinucleotide - reduced + 2 Nicotinamide adenine dinucleotide phosphate  (cytoplasm)

10. Fatty acid oxidation
   8 Coenzyme A + 8 H2O + 8 Nicotinamide adenine dinucleotide + Nicotinamide adenine dinucleotide phosphate - reduced + 7 O2 + Octadecynoyl CoA n C182CoA → 9 Acetyl-CoA + 7 Hydrogen peroxide + 7 H+ + 8 Nicotinamide adenine dinucleotide - reduced + Nicotinamide adenine dinucleotide phosphate  (cytoplasm)

11. Fatty acid oxidation  tetradecansoyl CoA   peroxisomal
   3 Coenzyme A + 3 H2O + 3 Nicotinamide adenine dinucleotide + 3 O2 + Tetracosanoyl CoA n C240CoA → 3 Acetyl-CoA + 3 Hydrogen peroxide + 3 H+ + 3 Nicotinamide adenine dinucleotide - reduced + Stearoyl-CoA (n-C18:0CoA)  (cytoplasm)

12. Fatty acid oxidation
   6 Coenzyme A + 6 H2O + 6 Nicotinamide adenine dinucleotide + 5 O2 + Tetradecenoyl-CoA (n-C14:1CoA) → 7 Acetyl-CoA + 5 Hydrogen peroxide + 6 H+ + 6 Nicotinamide adenine dinucleotide - reduced  (cytoplasm)

13. Fatty acid oxidation
   8 Coenzyme A + 8 H2O + 8 Nicotinamide adenine dinucleotide + 6 O2 + Octadecynoyl CoA n C182CoA → 9 Acetyl-CoA + 6 Hydrogen peroxide + 8 H+ + 8 Nicotinamide adenine dinucleotide - reduced  (cytoplasm)

Subsystem: Fatty Acid Degradation